Faecalibacterium_SEED_model (itsamit/Type-2-diabetes), a genome-scale metabolic model of an organism or community that the file does not name: subsystems with one or two reactions
The model file names no subsystems; reactions are grouped by the subsystem or pathway that their identifiers have in BiGG, VMH, KEGG or MetaCyc, so a group may be only a fragment of its pathway.

methylglyoxal degradation VI
1. Propane 1 2 diol NAD plus oxidoreductase (rxn02209_c0), EC 1.1.1.77
   NAD + (R)-1,2-Propanediol <=> NADH + H+ + D-Lactaldehyde  (cytosol_0)
   Genes: fig|6666666.1102738.peg.2227

Biosynthesis of siderophore group nonribosomal peptides
1. Isochorismate pyruvate-hydrolase (rxn02177_c0), EC 3.3.2.1
   H2O + Isochorismate => Pyruvate + 2,3-Dihydroxy-2,3-dihydrobenzoate  (cytosol_0)
   Genes: fig|6666666.1102738.peg.2644

S-adenosyl-L-methionine cycle I
1. S ribosylhomocysteine lyase (rxn05958_c0), EC 4.4.1.21
   S-Ribosylhomocysteine => Homocysteine + 4-5-dihydroxy-2-3-pentanedione  (cytosol_0)
   Genes: fig|6666666.1102738.peg.1514

superpathway of purines degradation in plants
1. Guanosine aminohydrolase (rxn01547_c0), EC 3.5.4.15
   H2O + H+ + Guanosine <=> NH3 + Xanthosine  (cytosol_0)
   Genes: fig|6666666.1102738.peg.1859

superpathway of (Kdo)2-lipid A biosynthesis
1. D arabinose 5 phosphate aldose ketose isomerase (rxn01117_c0), EC 5.3.1.13
   D-Arabinose5-phosphate <=> D-Ribulose5-phosphate  (cytosol_0)
   Genes: fig|6666666.1102738.peg.3113

Ethylbenzene degradation
1. 2-Hydroxy-6-oxo-octa-2,4-dienoate acylhydrolase (rxn03667_c0), EC 3.7.1.-
   H2O + 2-Hydroxy-6-oxo-octa-2,4-dienoate <=> H+ + Propionate + Oxopent-4-enoate  (cytosol_0)
   Genes: fig|6666666.1102738.peg.362

(aminomethyl)phosphonate degradation
1. diphosphate phosphohydrolase (rxn00001_c0), EC 3.6.1.1
   H2O + PPi => 2 Phosphate + H+  (cytosol_0)
   Genes: fig|6666666.1102738.peg.1338

Biosynthesis of 12-, 14- and 16-membered macrolides
1. dTDP 3 dimethylamino 3 4 6 trideoxy alpha D glucopyranose 10 deoxymethynolide 3 dimethylamino 4 6 dideoxy alpha D glucosyltransferase (rxn04321_c0), EC 2.4.1.277
   dTDP-D-desosamine + 10-Deoxymethynolide <=> dTDP + YC-17  (cytosol_0)
   Genes: fig|6666666.1102738.peg.1908
2. dTDP 3 dimethylamino 3 4 6 trideoxy alpha D glucopyranose narbonolide 3 dimethylamino 4 6 dideoxy alpha D glucosyltransferase (rxn04322_c0), EC 2.4.1.277
   dTDP-D-desosamine + Narbonolide <=> dTDP + Narbomycin  (cytosol_0)
   Genes: fig|6666666.1102738.peg.1908

Phosphonate and phosphinate metabolism
1. CTP:ethanolamine-phosphate cytidylyltransferase (rxn02961_c0), EC 2.7.7.14
   CTP + Ciliatine <=> PPi + H+ + CMPciliatine  (cytosol_0)
   Genes: fig|6666666.1102738.peg.984

2-deoxy-D-glucose 6-phosphate degradation
1. 2-deoxy-D-gluconate 3-dehydrogenase (rxn02842_c0), EC 1.1.1.125
   NAD + 2-Deoxy-D-gluconate <=> NADH + H+ + 3-Dehydro-2-deoxy-D-gluconate  (cytosol_0)
   Genes: fig|6666666.1102738.peg.3114 or fig|6666666.1102738.peg.1999

Fatty Acid Degradation
1. Acetyl-CoA:acetyl-CoA C-acetyltransferase (rxn00178_c0), EC 2.3.1.9
   2 Acetyl-CoA <=> CoA + Acetoacetyl-CoA  (cytosol_0)
   Genes: fig|6666666.1102738.peg.319 or fig|6666666.1102738.peg.319
2. primary_alcohol:NAD+ oxidoreductase (rxn05871_c0), EC 1.1.1.1, 1.1.1.71
   NAD + 1-Alcohol <=> NADH + H+ + RCHO  (cytosol_0)
   Genes: fig|6666666.1102738.peg.1873

poly(ribitol phosphate) wall teichoic acid biosynthesis I (B. subtilis)
1. UDP N acetyl D mannosamine N acetyl beta D glucosaminyldiphosphoundecaprenol beta 1 4 N acetylmannosaminyltransferase (rxn03852_c0), EC 2.4.1.187
   UDP-N-acetyl-D-mannosamine + Undecaprenyl diphospho N-acetyl-glucosamine <=> UDP + N-Acetyl-beta-D-mannosaminyl-1,4-N-acetyl-D- glucosaminyldiphosphoundecaprenol  (cytosol_0)
   Genes: fig|6666666.1102738.peg.437

fructan biosynthesis
1. sucrose sucrose 1 beta D fructosyltransferase (rxn00012_c0), EC 2.4.1.99
   2 Sucrose <=> D-Glucose + 1F-beta-D-Fructosylsucrose  (cytosol_0)
   Genes: fig|6666666.1102738.peg.452

citrate lyase activation
1. ATP 3 dephospho CoA 5 triphosphoribosyltransferase (rxn09320_c0), EC 2.4.2.52, 2.7.8.25
   ATP + Dephospho-CoA <=> Adenine + 2'-(5''-triphosphoribosyl)-3'-dephospho-CoA  (cytosol_0)
   Genes: fig|6666666.1102738.peg.2775

Clavulanic acid biosynthesis
1. rxn03762 (rxn03762_c0), EC 2.5.1.66
   L-Arginine + Glyceraldehyde3-phosphate <=> Phosphate + H+ + L-N2-(2-Carboxyethyl)arginine  (cytosol_0)
   Genes: fig|6666666.1102738.peg.2825 or fig|6666666.1102738.peg.108

acetyl-CoA fermentation to butanoate II
1. (S)-3-Hydroxybutanoyl-CoA:NADP+ oxidoreductase (rxn03861_c0), EC 1.1.1.157, 1.1.1.36
   NADP + 3-Hydroxybutanoyl-CoA <=> NADPH + 2 H+ + Acetoacetyl-CoA  (cytosol_0)
   Genes: fig|6666666.1102738.peg.317

Ether lipid metabolism
1. rxn07261 (rxn07261_c0), EC 2.7.8.1
   CMP + 2 H+ + Plasmenylethanolamine <=> CDPethanolamine + 1-Alkenyl-2-acylglycerol  (cytosol_0)
   Genes: fig|6666666.1102738.peg.3090 or fig|6666666.1102738.peg.495
2. CDPethanolamine 1 alkyl 2 acylglycerol ethanolaminephosphotransferase (rxn07100_c0), EC 2.7.8.1
   CDPethanolamine + 1-Alkyl-2-acylglycerol <=> CMP + 2 H+ + 1-Alkyl-2-acylglycerophosphoethanolamine  (cytosol_0)
   Genes: fig|6666666.1102738.peg.495 or fig|6666666.1102738.peg.3090

Cyanoamino acid metabolism
1. formamide hydro lyase cyanide forming (rxn01023_c0), EC 2.7.1.59, 4.2.1.66, 5.1.3.8
   Formamide <=> H2O + HCN  (cytosol_0)
   Genes: fig|6666666.1102738.peg.2976
2. (Z)-phenylacetaldehyde-oxime hydro-lyase (rxn07454_c0), EC 4.99.1.7
   (Z)-Phenylacetaldehyde oxime <=> H2O + Benzyl cyanide  (cytosol_0)
   Genes: fig|6666666.1102738.peg.3124

Tyrosine metabolism
1. S-Adenosyl-L-methionine:tyramine N-methyltransferase (rxn01717_c0), EC 2.1.1.27
   S-Adenosyl-L-methionine + Tyramine <=> S-Adenosyl-homocysteine + H+ + N-Methyltyramine  (cytosol_0)
   Genes: fig|6666666.1102738.peg.365
2. 3,4-Dihydroxyphenylethyleneglycol:NAD+ oxidoreductase (rxn03333_c0), EC 1.1.1.1
   NAD + 3,4-Dihydroxyphenylethyleneglycol <=> NADH + H+ + 3,4-Dihydroxymandelaldehyde  (cytosol_0)
   Genes: fig|6666666.1102738.peg.1873

succinoglycan biosynthesis
1. UDP galactose:undecaprenyl-phosphate galactose phosphotransferase (rxn01119_c0), EC 2.7.8.6
   UDP-galactose + Undecaprenylphosphate <=> UMP + alpha-D-Galactosyl-diphosphoundecaprenol  (cytosol_0)
   Genes: fig|6666666.1102738.peg.399 or fig|6666666.1102738.peg.442 or fig|6666666.1102738.peg.2945

Aminobenzoate degradation
1. rxn07622 (rxn07622_c0), EC 3.7.1.-
   H2O + Dihydrophloroglucinol <=> H+ + 3-Hydroxy-5-oxohexanoate  (cytosol_0)
   Genes: fig|6666666.1102738.peg.362
2. 4-Nitrophenyl phosphate phosphohydrolase (rxn02166_c0), EC 3.1.3.1, 3.1.3.2, 3.1.3.41
   H2O + 4-Nitrophenyl phosphate => Phosphate + PNP  (cytosol_0)
   Genes: fig|6666666.1102738.peg.1703

DDT degradation
1. rxn06905 (rxn06905_c0), EC 3.7.1.-
   H2O + 6-Oxo-2-hydroxy-7-(4'-chlorophenyl)-3,8,8-trichloroocta-2E,4E,7E- trienoate <=> H+ + 2-(4'-Chlorophenyl)-3,3-dichloropropenoate + 2-Hydroxy-3-chloropenta-2,4-dienoate  (cytosol_0)
   Genes: fig|6666666.1102738.peg.362

superpathway of chorismate metabolism
1. GTP 7,8-8,9-dihydrolase (rxn00299_c0), EC 3.5.4.16
   H2O + GTP => Formate + H+ + 7,8-Dihydroneopterin 3'-triphosphate  (cytosol_0)
   Genes: fig|6666666.1102738.peg.1157
2. 1,4-dihydroxy-2-naphthoate octaprenyltransferase (rxn08333_c0), EC 2.5.1.74
   1-4-Dihydroxy-2-naphthoate + Farnesylfarnesylgeraniol => PPi + CO2 + 2-Demethylmenaquinol 8  (cytosol_0)
   Genes: unknown gene

Nitrogen metabolism
1. ammonia NAD plus oxidoreductase (rxn00109_c0), EC 1.7.1.10, 1.7.99.1
   H2O + NAD + NH3 <=> NADH + 2 H+ + Hydroxylamine  (cytosol_0)
   Genes: fig|6666666.1102738.peg.1477

rubber biosynthesis
1. Farnesyl diphosphate Isopentenyl diphosphate farnesyl cistransferase (rxn03843_c0), EC 2.5.1.-
   Isopentenyldiphosphate + Farnesyldiphosphate => PPi + H+ + trans,trans,cis-Geranylgeranyl diphosphate  (cytosol_0)
   Genes: fig|6666666.1102738.peg.1640

sophoraflavanone G biosynthesis
1. dimethylallyl-diphosphate:leachianone-G 2''-dimethylallyltransferase (rxn14090_c0), EC 2.5.1.71
   DMAPP + Leachianone G <=> PPi + H+ + Sophoraflavanone G  (cytosol_0)
   Genes: fig|6666666.1102738.peg.122

Polyketide sugar unit biosynthesis
1. dTDP-4-oxo-2,6-dideoxy-D-glucose 3,5-epimerase (rxn14112_c0), EC 5.1.3.-
   dTDP-4-oxo-2,6-dideoxy-D-glucose <=> dTDP-4-oxo-2,6-dideoxy-L-mannose  (cytosol_0)
   Genes: fig|6666666.1102738.peg.673

superpathway of phospholipid biosynthesis II (plants)
1. CTP:N-methylethanolamine-phosphate cytidylyltransferase (rxn02421_c0), EC 2.7.7.57
   CTP + N-Methylethanolamine phosphate <=> PPi + CDP-N-methylethanolamine  (cytosol_0)
   Genes: fig|6666666.1102738.peg.427

ATP biosynthesis
1. F1 ATPase (rxn10042_c0), EC 3.6.3.14, 7.1.2.2
   ADP [cytosol_0] + Phosphate [cytosol_0] + 4 H+ [extracellular_0] <=> H2O [cytosol_0] + ATP [cytosol_0] + 3 H+ [cytosol_0]
   Genes: (fig|6666666.1102738.peg.2151 or fig|6666666.1102738.peg.2538) and (fig|6666666.1102738.peg.2153 or fig|6666666.1102738.peg.2540) and unknown gene and (fig|6666666.1102738.peg.2546 or fig|6666666.1102738.peg.2545) and unknown gene and (fig|6666666.1102738.peg.2541) and unknown gene and (fig|6666666.1102738.peg.2152 or fig|6666666.1102738.peg.2539) and (fig|6666666.1102738.peg.2150 or fig|6666666.1102738.peg.2537)

D-Alanine metabolism
1. alanine racemase (rxn00283_c0), EC 5.1.1.1
   L-Alanine <=> D-Alanine  (cytosol_0)
   Genes: fig|6666666.1102738.peg.3124
2. D-AlanineD-Alanine ligase (ADP-forming) (rxn00851_c0), EC 6.3.2.4
   ATP + 2 D-Alanine => ADP + H+ + Phosphate + Ala-Ala  (cytosol_0)
   Genes: unknown gene

Dioxin degradation
1. 2-Hydroxy-6-oxo-(2'-aminophenyl)-hexa-2,4-dienoate benzoylhydrolase (rxn03666_c0), EC 3.7.1.-, 3.7.1.13
   H2O + 2-Hydroxy-6-oxo-(2'-aminophenyl)-hexa-2,4-dienoate <=> H+ + Anthranilate + Oxopent-4-enoate  (cytosol_0)
   Genes: fig|6666666.1102738.peg.362

Lipopolysaccharide biosynthesis
1. CTP:3-deoxy-D-manno-octulosonate cytidylyltransferase (rxn02405_c0), EC 2.7.7.38
   CTP + KDO => PPi + H+ + CMP-KDO  (cytosol_0)
   Genes: fig|6666666.1102738.peg.1641

Xylene degradation
1. 2-Hydroxy-6-oxo-7-methylocta-2,4-dienoate acylhydrolase (rxn03665_c0), EC 3.7.1.-
   H2O + 2-Hydroxy-6-oxo-7-methylocta-2,4-dienoate <=> H+ + Oxopent-4-enoate + Isobutyrate  (cytosol_0)
   Genes: fig|6666666.1102738.peg.362
2. 2-hydroxymuconic semi-aldehyde (m-xylene) (rxn03486_c0), EC 3.7.1.-
   Acetate + H+ + Oxopent-4-enoate <=> H2O + 2-Hydroxy-6-oxo-hept-2,4-dienoate  (cytosol_0)
   Genes: fig|6666666.1102738.peg.362

lactose degradation II
1. 3-Ketolactose galactohydrolase (rxn03273_c0), EC 3.2.1.23
   H2O + 3-Ketolactose <=> beta-D-Glucose + 3-Keto-beta-D-galactose  (cytosol_0)
   Genes: fig|6666666.1102738.peg.3099 or fig|6666666.1102738.peg.1376 or fig|6666666.1102738.peg.1534 or fig|6666666.1102738.peg.3183 or fig|6666666.1102738.peg.3197 or fig|6666666.1102738.peg.3067 or fig|6666666.1102738.peg.3195 or fig|6666666.1102738.peg.541

Carotenoid biosynthesis
1. violaxanthin-neoxanthin isomerase (epoxide-opening) (rxn04757_c0), EC 5.3.99.9
   Violaxanthin <=> Neoxanthin  (cytosol_0)
   Genes: fig|6666666.1102738.peg.1348 or fig|6666666.1102738.peg.371
2. violaxanthin neoxanthin isomerase epoxide opening (rxn04760_c0), EC 5.3.99.9
   9'-cis-Neoxanthin <=> 9-cis-Violaxanthin  (cytosol_0)
   Genes: fig|6666666.1102738.peg.1348 or fig|6666666.1102738.peg.371

ophiobolin F biosynthesis
1. geranylgeranyl diphosphate isopentenyl diphosphate transtransferase (rxn05287_c0), EC 2.5.1.81
   Isopentenyldiphosphate + Geranylgeranyl diphosphate => PPi + H+ + pendp  (cytosol_0)
   Genes: fig|6666666.1102738.peg.1672

aerobic respiration I (cytochrome c)
1. fumarate reductase complex ie FRD involved in anaerobic respiration repressed in aerobic respiration (rxn09272_c0), EC 1.3.5.1, 1.3.99.1
   Succinate + Ubiquinone-8 <=> Fumarate + Ubiquinol-8  (cytosol_0)
   Genes: unknown gene and (fig|6666666.1102738.peg.2982 or fig|6666666.1102738.peg.2341) and unknown genes

Selenocompound metabolism
1. ATP:selenide, water phosphotransferase (rxn02569_c0), EC 2.7.9.3
   H2O + ATP + Selenide <=> Phosphate + AMP + 2 H+ + Selenophosphate  (cytosol_0)
   Genes: fig|6666666.1102738.peg.194

Metabolism of xenobiotics by cytochrome P450
1. Trichloroethanol:NAD+ oxidoreductase (rxn04908_c0), EC 1.1.1.1
   NADH + H+ + Chloral hydrate <=> H2O + NAD + Trichloroethanol  (cytosol_0)
   Genes: fig|6666666.1102738.peg.1873

Glycerolipid metabolism
1. ATP:glycerol 3-phosphotransferase (rxn00615_c0), EC 2.7.1.30
   ATP + Glycerol <=> ADP + H+ + Glycerol-3-phosphate  (cytosol_0)
   Genes: fig|6666666.1102738.peg.3139
2. Glycerol:NAD+ oxidoreductase (rxn00763_c0), EC 1.1.1.-, 1.1.1.1, 1.1.1.21
   NAD + Glycerol <=> NADH + H+ + D-Glyceraldehyde  (cytosol_0)
   Genes: fig|6666666.1102738.peg.1873

Glycosphingolipid biosynthesis - ganglio series
1. CMP N acetylneuraminate alpha N acetylneuraminyl 2 3 beta D galactoside alpha 2 8 N acetylneuraminyltransferase (rxn06735_c0), EC 2.4.99.8
   CMP-N-acetylneuraminate + GM3 <=> CMP + H+ + GD3  (cytosol_0)
   Genes: fig|6666666.1102738.peg.230
2. D Galactosyl N acetyl D galactosaminyl N acetylneuraminyl D galactosyl D glucosylceramide galactohydrolase (rxn11612_c0), EC 3.2.1.23
   H2O + GM1 <=> Galactose + GM2  (cytosol_0)
   Genes: fig|6666666.1102738.peg.3195 or fig|6666666.1102738.peg.541 or fig|6666666.1102738.peg.3197 or fig|6666666.1102738.peg.3067 or fig|6666666.1102738.peg.1534 or fig|6666666.1102738.peg.3183 or fig|6666666.1102738.peg.3099 or fig|6666666.1102738.peg.1376

long-chain fatty acid activation
1. acyl coenzyme A ligase (rxn09449_c0), EC 6.2.1.3
   ATP + CoA + ocdca => PPi + AMP + H+ + strcoa  (cytosol_0)
   Genes: fig|6666666.1102738.peg.1775 or fig|6666666.1102738.peg.709
2. acyl coenzyme A ligase (rxn05736_c0), EC 6.2.1.3
   ATP + CoA + Myristic acid => PPi + AMP + H+ + Myristoyl-CoA  (cytosol_0)
   Genes: fig|6666666.1102738.peg.1775 or fig|6666666.1102738.peg.709

vicianin bioactivation
1. rxn02604 (rxn02604_c0), EC 3.2.1.119
   Mandelonitrile + Vicianose <=> H2O + (R)-Vicianin  (cytosol_0)
   Genes: fig|6666666.1102738.peg.1333 or fig|6666666.1102738.peg.2340

L-lysine biosynthesis V
1. rxn04658 (rxn04658_c0), EC 1.2.1.-
   NADPH + H+ + N2-Acetyl-L-aminoadipyl-delta-phosphate => NADP + Phosphate + N2-Acetyl-L-aminoadipate semialdehyde  (cytosol_0)
   Genes: fig|6666666.1102738.peg.217

Sesquiterpenoid and triterpenoid biosynthesis
1. 2E 6E farnesyl diphosphate lyase 3E 6E alpha farnesene forming (rxn14294_c0), EC 4.2.3.46
   Farnesyldiphosphate <=> PPi + H+ + alpha-Farnesene  (cytosol_0)
   Genes: fig|6666666.1102738.peg.2509

Carbon fixation pathways in prokaryotes
1. Succinate:(acceptor) oxidoreductase (rxn00288_c0), EC 1.3.99.1
   Fumarate + FADH2 => FAD + Succinate + H+  (cytosol_0)
   Genes: fig|6666666.1102738.peg.2341 or fig|6666666.1102738.peg.2982

Drug metabolism - other enzymes
1. 5 fluorouridine monophosphate diphosphate phospho alpha D ribosyl transferase (rxn11759_c0), EC 2.4.2.10
   PRPP + 5-FU <=> PPi + 5-Fluorouridine monophosphate  (cytosol_0)
   Genes: fig|6666666.1102738.peg.2190
2. 5'-deoxy-5-fluorocytidine aminohydrolase (rxn11749_c0), EC 3.5.4.5
   H2O + H+ + 5'-Deoxy-5-fluorocytidine <=> NH3 + Doxifluridine  (cytosol_0)
   Genes: fig|6666666.1102738.peg.494

sedoheptulose bisphosphate bypass
1. ATP:Sedoheptulose 7-phosphate 1-phosphotransferase (rxn01343_c0), EC 2.7.1.11
   ATP + Sedoheptulose7-phosphate <=> ADP + H+ + Sedoheptulose 1,7-bisphosphate  (cytosol_0)
   Genes: fig|6666666.1102738.peg.168 or fig|6666666.1102738.peg.1141

Monoterpenoid biosynthesis
1. geranyl-diphosphate diphosphate-lyase [(3R)-linalool-forming] (rxn07448_c0), EC 4.2.3.26
   H2O + Geranyldiphosphate <=> PPi + H+ + Linalool  (cytosol_0)
   Genes: fig|6666666.1102738.peg.1499 or fig|6666666.1102738.peg.333

2'-deoxymugineic acid phytosiderophore biosynthesis
1. S adenosyl L methionine S adenosyl L methionine 3 amino 3 carboxypropyltransferase (rxn00055_c0), EC 2.5.1.43
   3 S-Adenosyl-L-methionine <=> 4 H+ + 3 5-Methylthioadenosine + Nicotianamine  (cytosol_0)
   Genes: fig|6666666.1102738.peg.2656 or fig|6666666.1102738.peg.1685 or fig|6666666.1102738.peg.2773

superpathway of pentose and pentitol degradation
1. D-Arabinonate hydro-lyase (rxn02172_c0), EC 4.2.1.5
   D-Arabinonate <=> H2O + 2-Dehydro-3-deoxy-D-xylonate  (cytosol_0)
   Genes: fig|6666666.1102738.peg.467

L-isoleucine degradation I
1. S 3 methyl 2 oxopentanoate NAD plus 2 oxidoreductase CoA methylbutanoylating (rxn02269_c0), EC 1.2.1.-, 1.2.1.25
   3MOP + CoA + NAD => NADH + 2-Methylbutyryl-CoA + CO2  (cytosol_0)
   Genes: unknown gene

superpathway of branched chain amino acid biosynthesis
1. ketol-acid reductoisomerase (2-Acetolactate) (rxn08764_c0), EC 1.1.1.86
   2-Aceto-2-hydroxybutanoate + NADPH + H+ => NADP + 2,3-Dihydroxy-3-methylvalerate  (cytosol_0)
   Genes: unknown gene

Toluene degradation
1. 4-Hydroxybenzaldehyde:NADP+ oxidoreductase (rxn00958_c0), EC 1.2.1.7
   p-Hydroxybenzaldehyde + H2O + NADP => 2 H+ + NADPH + 4-Hydroxybenzoate  (cytosol_0)
   Genes: unknown gene

enterobacterial common antigen biosynthesis
1. UDP N acetyl D glucosamine undecaprenyl phosphate N acetyl D glucosamine phosphotransferase (rxn08040_c0), EC 2.7.8.33
   UDP-N-acetylglucosamine + Undecaprenylphosphate => UMP + Undecaprenyl diphospho N-acetyl-glucosamine  (cytosol_0)
   Genes: unknown gene

L-leucine degradation I
1. 4 methyl 2 oxopentanoate NAD plus oxidoreductase CoA mehtylpropanoylating (rxn01207_c0), EC 1.2.1.25
   4MOP + CoA + NAD => NADH + Isovaleryl-CoA + CO2  (cytosol_0)
   Genes: unknown gene

L-lysine biosynthesis I
1. L Aspartate 4 semialdehyde hydro lyase adding pyruvate and cyclizing (rxn01644_c0), EC 4.2.1.52
   L-Aspartate4-semialdehyde + Pyruvate => 2 H2O + H+ + Dihydrodipicolinate  (cytosol_0)
   Genes: unknown gene